Vculicisfloridensis (maureencarey/paradigm), a genome-scale metabolic model of an organism or community that the file does not name: subsystems with one or two reactions
The model file names no subsystems; reactions are grouped by the subsystem or pathway that their identifiers have in BiGG, VMH, KEGG or MetaCyc, so a group may be only a fragment of its pathway.

Biomass and maintenance functions
- ATP + H2O -> ADP + H+ + Phosphate in the cytosol. Nucleoside-triphosphatase (ATP) (EC 3.6.4.11, 3.6.3.27, 3.6.4.2, 3.6.3.15, 3.6.4.4, 3.6.3.12, 3.6.3.20, 3.6.4.9, 3.6.3.25, 3.6.3.28, 3.6.3.22, 3.6.3.5, 3.6.3.37, 3.6.3.50, 3.6.3.51, 3.6.3.6, 3.6.3.7, 3.6.4.12, 3.6.3.46, 3.6.4.3, 3.6.4.6, 3.6.3.1, 3.6.3.9, 3.6.3.19, 3.6.3.39, 3.6.3.54, 3.6.4.10, 3.6.1.3, 3.6.4.8, 3.6.3.38, 3.6.3.26, 3.6.3.3, 3.6.3.2, 3.6.3.23, 3.6.3.21, 3.6.3.29, 3.6.3.42, 3.6.3.17, 3.6.3.40, 3.6.3.32, 3.6.3.43, 3.6.3.47, 3.6.3.30, 3.6.3.31, 3.6.3.44, 3.6.3.4, 3.6.1.8, 3.6.3.48, 3.6.3.53, 3.6.4.1, 3.6.3.8, 3.6.4.5, 3.6.3.18, 3.6.3.24, 3.6.1.5, 3.6.3.36, 3.6.3.14, 3.6.3.34, 3.6.3.41, 3.6.3.35, 3.6.4.7, 3.6.3.33, 3.6.3.52, 3.6.4.13, 3.6.3.10, 3.6.3.11, 3.6.3.16, 3.6.1.15, 3.6.3.49), encoded by VCUG_00629-t26_1-p1 or VCUG_01919-t26_1-p1 or VCUG_02276-t26_1-p1.
- ATP + H2O -> ADP + H+ + Phosphate in the cytosol. ATP maintenance requirement (EC 3.6.4.11, 3.6.3.27, 3.6.4.2, 3.6.3.15, 3.6.4.4, 3.6.3.12, 3.6.3.20, 3.6.4.9, 3.6.3.25, 3.6.3.28, 3.6.3.22, 3.6.3.5, 3.6.3.37, 3.6.3.50, 3.6.3.51, 3.6.3.6, 3.6.3.7, 3.6.4.12, 3.6.3.46, 3.6.4.3, 3.6.4.6, 3.6.3.1, 3.6.3.9, 3.6.3.19, 3.6.3.39, 3.6.3.54, 3.6.4.10, 3.6.1.3, 3.6.4.8, 3.6.3.38, 3.6.3.26, 3.6.3.3, 3.6.3.2, 3.6.3.23, 3.6.3.21, 3.6.3.29, 3.6.3.42, 3.6.3.17, 3.6.3.40, 3.6.3.32, 3.6.3.43, 3.6.3.47, 3.6.3.30, 3.6.3.31, 3.6.3.44, 3.6.3.4, 3.6.1.8, 3.6.3.48, 3.6.3.53, 3.6.4.1, 3.6.3.8, 3.6.4.5, 3.6.3.18, 3.6.3.24, 3.6.1.5, 3.6.3.36, 3.6.3.14, 3.6.3.34, 3.6.3.41, 3.6.3.35, 3.6.4.7, 3.6.3.33, 3.6.3.52, 3.6.4.13, 3.6.3.10, 3.6.3.11, 3.6.3.16, 3.6.1.15, 3.6.3.49), no gene assigned.

Folate Metabolism
- H2O + 5,10-Methenyltetrahydrofolate -> 5-Formyltetrahydrofolate + H+ in the cytosol. Tetrahydrofolate aminomethyltransferase (EC 2.1.2.10), encoded by VCUG_00329-t26_1-p1 or VCUG_01481-t26_1-p1.
- Folate + NADPH -> 7,8-Dihydrofolate + NADP+ in the cytosol. Folate reductase (EC 1.5.1.3), encoded by VCUG_01768-t26_1-p1.

Aminosugars metabolism
- Acetyl-CoA + D-Glucosamine 6-phosphate -> N-Acetyl-D-glucosamine 6-phosphate + CoA + H+ in the cytosol. N acetylglucosamine 6 phosphate synthase (EC 2.3.1.4), encoded by VCUG_01694-t26_1-p1.
- N-Acetyl-D-glucosamine 6-phosphate -> N-Acetyl-D-glucosamine 1-phosphate in the cytosol. Phosphoacetylglucosamine mutase (EC 5.4.2.3), encoded by VCUG_00137-t26_1-p1.

Glutamate metabolism
- N-Acetyl-D-glucosamine 1-phosphate + H+ + UTP -> Diphosphate + UDP-N-acetyl-D-galactosamine in the cytosol. UDP N acetylglucosamine diphosphorylase (EC 2.7.7.23), encoded by VCUG_02598-t26_1-p1.
- UDP-N-acetyl-D-galactosamine -> Chitin monomer + H+ + UDP in the cytosol. Chitin synthase, encoded by VCUG_00684-t26_1-p1.

Transport, Peroxisomal
- H2O [cytosol] -> H2O [compartment x]. H2O transport  peroxisomal, encoded by VCUG_01543-t26_1-p1.

Teichoic acid biosynthesis
- CTP + Glycerol 3-phosphate + H+ -> CDPglycerol + Diphosphate in the cytosol. Glycerol-3-phosphate cytidylyltransferase (EC 2.7.7.39), encoded by VCUG_01233-t26_1-p1.

Aromatic Compounds Degradation, Toluene Pathway
- H+ + 4-oxalocrotonate -> CO2 + 2-Oxopent-4-enoate in the cytosol. 4 oxalocrotonate decarboxylase (EC 4.1.1.77), encoded by VCUG_01005-t26_1-p1.
- 2-oxo-5-methyl-cis-muconate + H+ -> 2-Hydroxy-cis-hex-2,4-dienoate + CO2 in the cytosol. 4 oxalocrotonate decarboxylase p xylene (EC 4.1.1.77), encoded by VCUG_01005-t26_1-p1.

Gluconeogenesis
- H+ + Lipoamide + Pyruvate -> S-Acetyldihydrolipoamide + CO2 in the cytosol. Pyruvate dehydrogenase (lipoamide) (EC 1.2.4.1), encoded by VCUG_00243-t26_1-p1.

Glycerolipid Synthesis
- CTP + H+ + Phosphatidic acid Hp specific -> CDP-Diacylglycerol Hp specific + Diphosphate in the cytosol. DASYN HP (EC 2.7.7.41), encoded by VCUG_00296-t26_1-p1.

Lipid & Cell Wall Metabolism
- 3-hydroxy-geranyl diphsophate + Isopentenyl diphosphate -> 3-hydroxy-farnesyl diphosphate + Diphosphate in the cytosol. GRTT2, encoded by VCUG_01774-t26_1-p1.
- 3-hydroxy-farnesyl diphosphate + Isopentenyl diphosphate -> 3-hydroxy-geranylgeranyl diphosphate + Diphosphate in the cytosol. FRTT2, encoded by VCUG_01774-t26_1-p1.

Cofactor recycling
- Ferricytochrome b5 -> Ferrocytochrome b5 in the cytosol. Ferrocytochrome b5 recycle, cytosol, encoded by VCUG_02574-t26_1-p1.

Transport, chloroplast
- H2O [cytosol] -> H2O [chloroplast]. H2O transport, chloroplast, encoded by VCUG_01543-t26_1-p1.

Amino sugar and nucleotide sugar metabolism
- D-Glucosamine 6-phosphate + H2O -> Beta-D-Fructose 6-phosphate + Ammonium in the cytosol. D-glucosamine-6-phosphate aminohydrolase (ketol isomerizing) (EC 3.5.99.6), encoded by VCUG_02283-t26_1-p1.
- Beta-D-Fructose 6-phosphate + L-Glutamine -> D-Glucosamine 6-phosphate + L-Glutamate in the cytosol. L-glutamine:D-fructose-6-phosphate isomerase (deaminating) (EC 2.6.1.16), encoded by VCUG_00446-t26_1-p1.

Drug metabolism - cytochrome P450
- H2O + Monoethylglycinexylidide -> 2,6-Dimethylaniline + N-Ethylglycine + H+ in the extracellular space. Monoethylglycinexylidide amidohydrolase (EC 3.1.1.1), encoded by VCUG_01250-t26_1-p1.
- H2O + Lidocaine -> 2,6-Dimethylaniline + N,N-Diethylglycine + H+ in the extracellular space. Lidocaine amidohydrolase (EC 3.1.1.1), encoded by VCUG_01250-t26_1-p1.

Drug metabolism - other enzymes
- Oxidized flavoprotein (cytochrome P-450) + H+ + NADPH -> Reduced flavoprotein (cytochrome P-450) + NADP+ in the cytosol. Cytochrome P-450 reductase, cytosol (EC 1.6.2.4), encoded by VCUG_01807-t26_1-p1.

Pantothenate and CoA biosynthesis
- ATP + N-Pantothenoylcysteine -> N-((R)-4-Phosphopantothenoyl)-L-cysteine + ADP + H+ in the cytosol. ATP:pantothenoyl-L-cysteine 4'-phosphotransferase (EC 2.7.1.33), encoded by VCUG_02482-t26_1-p1.
- ATP + Pantetheine -> ADP + H+ + Pantetheine 4'-phosphate in the cytosol. ATP:pantetheine 4'-phosphotransferase (EC 2.7.1.33, 2.7.1.34), encoded by VCUG_02482-t26_1-p1.

Vitamin B6 metabolism
- H2O + O2 + Pyridoxamine -> Hydrogen peroxide + Ammonium + Pyridoxal in the cytosol. Pyridoxamine:oxygen oxidoreductase (deaminating) (EC 1.4.3.5), encoded by VCUG_01070-t26_1-p1.
- O2 + Pyridoxine -> Hydrogen peroxide + Pyridoxal in the cytosol. Pyridoxine oxidase (EC 1.1.3.12, 1.4.3.5), encoded by VCUG_01070-t26_1-p1.

Pyruvate metabolism
- ATP [cytosol] + H2O [cytosol] + Sodium [cytosol] -> ADP [cytosol] + H+ [cytosol] + Sodium [extracellular space] + Phosphate [cytosol]. Sodium transport out via ABC system (EC 3.6.3.7, 3.6.3.15), encoded by VCUG_01020-t26_1-p1.
- Acetate + ATP + CoA -> Acetyl-CoA + AMP + Diphosphate in the cytosol. Acetyl-CoA synthetase (EC 6.2.1.1), encoded by VCUG_01224-t26_1-p1 or VCUG_01225-t26_1-p1.

Lipids
- 0.01 1 2 diacyl sn glycerol 3 phosphate + CTP + H+ -> 0.01 CDPdiacylglycerol B subtilis + Diphosphate in the cytosol. Phosphatidate cytidylyltransferase, encoded by VCUG_00296-t26_1-p1.
- 0.01 Phosphatidylserine B subtilis -> CO2 + 0.01 Phosphatidylethanolamine B subtilis in the cytosol. Phosphatidylserine decarboxylase, encoded by VCUG_00210-t26_1-p1.

Alanine and Aspartate Metabolism
- L-Aspartate + ATP + L-Glutamine + H2O -> AMP + L-Asparagine + L-Glutamate + H+ + Diphosphate in the cytosol. Asparagine synthase (glutamine-hydrolysing) (EC 6.3.5.4), encoded by VCUG_01464-t26_1-p1.
- L-Aspartate + ATP + Ammonium -> AMP + L-Asparagine + H+ + Diphosphate in the cytosol. Asparagine synthetase (EC 6.3.1.1, 6.3.5.4), encoded by VCUG_01049-t26_1-p1.

Purine and Pyrimidine Biosynthesis
- ATP + L-Glutamine + H2O + UTP -> ADP + CTP + L-Glutamate + 2 H+ + Phosphate in the cytosol. CTP synthase (glutamine) (EC 6.3.4.2), encoded by VCUG_01713-t26_1-p1.
- Alpha-D-Ribose 5-phosphate + Uracil -> H2O + Pseudouridine 5 phosphate C9H11N2O9P in the cytosol. YUMP synthetase, encoded by VCUG_01035-t26_1-p1 or VCUG_01610-t26_1-p1 or VCUG_01998-t26_1-p1.

Glutathione metabolism
- 2 Reduced glutathione + Hydrogen peroxide -> Oxidized glutathione + 2 H2O in the cytosol. Glutathione peridoxase (EC 1.11.1.9), encoded by VCUG_00664-t26_1-p1.
- Reduced glutathione + H2O -> Cys Gly + L-Glutamate in the cytosol. Glutathione hydralase (periplasmic) (EC 3.4.19.13), no gene assigned.

ROS Detoxification
- 2 H+ + 2 Superoxide anion -> Hydrogen peroxide + O2 in the cytosol. Superoxide dismutase (EC 1.15.1.1), encoded by VCUG_02031-t26_1-p1.

Cofactor and Prosthetic Group Metabolism
- Hydrogen peroxide + Reduced thioredoxin -> 2 H2O + Oxidized thioredoxin in the cytosol. Hydrogen peroxide reductase (thioredoxin) (EC 1.11.1.16), encoded by VCUG_00155-t26_1-p1.

Pentose and glucuronate interconversions
- L-Arabinose + H+ + NADPH -> L Arabinitol + NADP+ in the cytosol. Arabinose reductase (EC 1.1.1.2, 1.1.1.21), encoded by VCUG_01409-t26_1-p1.

Pyrimidine metabolism
- DCMP + H2O + H+ -> DUMP + Ammonium in the cytosol. DCMP deaminase (EC 3.5.4.12), encoded by VCUG_01598-t26_1-p1.
- ITP + Uridine -> H+ + IDP + UMP in the cytosol. Uridine kinase (ITP:Uridine) (EC 2.7.1.48), encoded by VCUG_01338-t26_1-p1.

Riboflavin metabolism
- 2 5 diamino 6 ribitylamino 4 3H pyrimidinone 5 phosphate + H2O + H+ -> 5-Amino-6-(5'-phosphoribitylamino)uracil + Ammonium in the cytosol. 2 5 diamino 6 ribitylamino 4 3H  pyrimidinone 5  phosphate deaminase, encoded by VCUG_01322-t26_1-p1.

Fatty acid biosynthesis
- ATP + CoA + Octadecadienoate n C182 -> AMP + Octadecynoyl CoA n C182CoA + Diphosphate in the cytosol. Fatty acid  CoA ligase  octadecynoate, encoded by VCUG_01157-t26_1-p1 or VCUG_01714-t26_1-p1.

Transport, Mitochondrial
- H2O [cytosol] -> H2O [mitochondrion]. H2O transport  mitochondrial, encoded by VCUG_01543-t26_1-p1 (can also be spontaneous).

Xylose Metabolism
- H+ + NADPH + D-Xylose -> NADP+ + Xylitol in the cytosol. Xylose reductase (EC 1.1.1.21, 1.1.1.307), encoded by VCUG_01409-t26_1-p1.

Energy Metabolism
- 3 ADP [cytosol] + 10 H+ [extracellular space] + 3 Phosphate [cytosol] -> 3 ATP [cytosol] + 3 H2O [cytosol] + 7 H+ [cytosol]. ATP synthase (10 protons for three ATP), encoded by VCUG_02389-t26_1-p1.

Cofactor and Prosthetic Group Biosynthesis, Pantothenate and CoA Biosynthesis
- ATP + 2 H+ + Pantetheine 4'-phosphate -> Dephospho-CoA + Diphosphate in the cytosol. ATP:pantetheine-4'-phosphate adenylyltransferase (EC 2.7.7.3), encoded by VCUG_00442-t26_1-p1.

Carbohydrates and related molecules
- L-Arabinose + H+ + NADPH -> L Arabinitol + NADP+ in the cytosol. Arabinose reductase (EC 1.1.1.2, 1.1.1.21), encoded by VCUG_01409-t26_1-p1.

Threonine and Lysine Metabolism
- L-Allo-threonine + NADP+ -> L-2-Amino-3-oxobutanoate + H+ + NADPH in the cytosol. L-allo-threonine dehydrogenase (EC 1.1.1.381), encoded by VCUG_01597-t26_1-p1.

Other Amino Acid Metabolism
- Glycylpeptide + Tetradecanoyl-CoA (n-C14:0CoA) -> CoA + N Tetradecanoylglycylpeptide in the cytosol. Glycylpeptide N tetradecanoyltransferase (EC 2.3.1.97), encoded by VCUG_00218-t26_1-p1.

GlycolysisGluconeogenesis
- ATP + D-Glucose -> ADP + Beta D glucose 6 phosphate + H+ in the cytosol. Glucokinase (EC 2.7.1.2), encoded by VCUG_00438-t26_1-p1.

Phospholipid Metabolism
- H2O + 0.005 Phosphatidylcholine yeast specific -> 0.02 Decanoate (n-C10:0) + 0.06 Dodecanoate (n-C12:0) + 0.5 Sn-Glycero-3-phosphocholine + H+ + 0.27 Hexadecanoate (n-C16:0) + 0.17 Hexadecenoate (n-C16:1) + 0.05 Octadecanoate (n-C18:0) + 0.24 Octadecenoate (n-C18:1) + 0.09 Octadecadienoate n C182 + 0.1 Tetradecanoate (n-C14:0) in the cytosol. Phospholipase B  phosphatidylcholine   yeast specific, encoded by VCUG_01192-t26_1-p1.

Quinone Biosynthesis
- 4-Hydroxybenzoate + All-trans-Octaprenyl diphosphate (5 repeating units) -> 3 Hexaprenyl 4 hydroxybenzoate + Diphosphate in the cytosol. HBZOPT6, encoded by VCUG_01774-t26_1-p1.

Glycine, serine and threonine metabolism
- 2-Oxobutanoate + CoA + NAD+ -> CO2 + NADH + Propanoyl-CoA in the cytosol. 2-Oxobutanoate dehydrogenase, cytosolic, encoded by VCUG_00243-t26_1-p1.

Nitrite metabolism
- Nitrate + Reduced thioredoxin -> H2O + Nitrite + Oxidized thioredoxin in the cytosol. NTRARz, encoded by VCUG_00155-t26_1-p1.

N-Glycan biosynthesis
- Dolichol phosphate C15H27O4P + 2 H+ + UDP-N-acetyl-D-glucosamine -> PP-Dol(-a1)GlcNAc + UMP in the cytosol. UDP-GlcNAc:dolichyl-phosphate N-acetylglucosaminephosphotransferase, encoded by VCUG_01034-t26_1-p1.
- Dolichol phosphate C15H27O4P + GDP-D-mannose -> Dolichyl phosphate D mannose + GDP in the cytosol. Dolichyl-phosphate beta-D-mannosyltransferase, encoded by VCUG_01784-t26_1-p1.

One carbon pool by folate
- Folate + H+ + NADPH -> 7,8-Dihydrofolate + NADP+ in the cytosol. Folate reductase (EC 1.5.1.3), encoded by VCUG_00165-t26_1-p1.
- 7,8-Dihydrofolate + H+ + NADH -> NAD+ + 5,6,7,8-Tetrahydrofolate in the cytosol. Dihydrofolate reductase (NAD+) (EC 1.5.1.3), encoded by VCUG_00165-t26_1-p1.

Arginine and proline metabolism
- H2O + L-Prolinylglycine -> Glycine + L-Proline in the cytosol. Aminopeptidase (pro-gly), encoded by VCUG_01019-t26_1-p1 or VCUG_02709-t26_1-p1.

Anaplerotic Reactions
- H2O + Diphosphate -> H+ + 2 Phosphate in the cytosol. Inorganic diphosphatase (EC 3.6.1.1), encoded by VCUG_00398-t26_1-p1.

Biotin metabolism
- ATP + Biotin + H+ -> Biotinyl 5 AMP + Diphosphate in the cytosol. Biotin acetyl CoA carboxylase ligase (EC 6.3.4.11, 6.3.4.10, 6.3.4.9, 6.2.1.11, 6.3.4.15), encoded by VCUG_02053-t26_1-p1.

Fatty Acid Degradation
- ATP + CoA + Tetradecanoate (n-C14:0) -> AMP + Diphosphate + Tetradecanoyl-CoA (n-C14:0CoA) in the cytosol. Fatty acid  CoA ligase  tetradecanoate, encoded by VCUG_01157-t26_1-p1 or VCUG_01714-t26_1-p1.

Translation
- 2 H+ + Alpha-D-Ribose 5-phosphate + Uracil -> H2O + Pseudouridine 5 phosphate C9H11N2O9P in the cytosol. Pseudouridylate synthase, encoded by VCUG_01322-t26_1-p1.

Central Metabolism
- FAD + Glycerol 3-phosphate -> Dihydroxyacetone phosphate + FADH2 in the cytosol. Glycerol-3-phosphate dehydrogenase (FAD) (EC 1.1.99.5, 1.1.5.3), encoded by VCUG_00625-t26_1-p1.

Redox Metabolism
- 2 H+ [cytosol] + Menaquinol 8 [cytosol] + 0.5 O2 [cytosol] -> H2O [cytosol] + 2 H+ [extracellular space] + Menaquinone 8 [cytosol]. CYTBD2, encoded by VCUG_00411-t26_1-p1.

Transport, flagella
- H2O [cytosol] -> H2O [compartment f]. H2O periplasm transport, encoded by VCUG_01543-t26_1-p1.

Biosynthesis of unsaturated fatty acids
- 2 Ferrocytochrome b5 + 2 H+ + O2 + Stearoyl-CoA (n-C18:0CoA) -> 2 Ferricytochrome b5 + 2 H2O + (9Z)-octadecenoyl-coa in the cytosol. Stearoyl-CoA delta9-desaturase (EC 1.14.19.1), encoded by VCUG_02574-t26_1-p1.

Alternate Carbon, Butanediol Metabolism
- R Acetoin + CoA + NAD+ -> Acetaldehyde + Acetyl-CoA + H+ + NADH in the cytosol. Acetoin dehydrogenase, encoded by (VCUG_00243-t26_1-p1 and VCUG_01657-t26_1-p1) or VCUG_00936-t26_1-p1.

SUC transport
- ATP [cytosol] + H2O [cytosol] + Sucrose [extracellular space] -> ADP [cytosol] + H+ [cytosol] + Phosphate [cytosol] + Sucrose [cytosol]. Sucrose transport in via ABC transport, no gene assigned.

Phosphoglycerolipid metabolism
- CTP + H+ + 1-(9Z)-octadecenoyl,2-hexadecanoyl-sn-glycerol 3-phosphate -> CDP-1-(11Z)-octadecenoyl,2-hexadecanoyl-sn-glycerol + Diphosphate in the cytosol. CDP-diacylglycerol synthase (18:1(9Z)/16:0), no gene assigned.

ATP-driven transport
- ATP [cytosol] + H2O [cytosol] + L-Lysine [extracellular space] -> ADP [cytosol] + H+ [cytosol] + L-Lysine [cytosol] + Phosphate [cytosol]. L-lysine transport via ABC system (EC 3.6.3.21), no gene assigned.

Pyruvate metabolism;Glyoxylate metabolism
- 2 Reduced ferredoxin -> 2 Oxidized ferredoxin + Hydrogen + 2 H+ in the cytosol. (FeFe)-hydrogenase, cytoplasm (EC 1.12.7.2, 1.12.99.-), no gene assigned.

Amino acids and related molecules
- Reduced glutathione + H2O -> Cys Gly + L-Glutamate in the extracellular space. Gamma glutamyltransferase (EC 3.4.19.13), no gene assigned.

Glycolysis/Gluconeogensis/Butanoate metabolism
- H+ + Pyruvate + Thiamine diphosphate -> 2-(alpha-Hydroxyethyl)thiamine diphosphate + CO2 in the cytosol. Acetolactate synthase (step 1), no gene assigned.

Selenoamino acid metabolism
- 6 Reduced ferredoxin + Selenite -> 6 Oxidized ferredoxin + 3 H2O + 6 H+ + Selenide in the cytosol. Selenite:ferredoxin oxidoreductase, cytosol (EC 1.8.7.1), no gene assigned.